Inositol phosphate metabolism in Staphylococcus aureus M0280
Subsystem of AGORA2 Staphylococcus aureus M0280, a genome-scale metabolic model of Staphylococcus aureus M0280, version 2.01. It holds 3 reactions and 1 gene.

1. Myo-Inositol 1-Phosphatase, EC 3.1.3.25
   H2O + 1D-myo-inositol 1-phosphate(2-) → myo-inositol + phosphate  (cytosol)
   Genes: UGO_RS05305

2. Myo-Inositol 3-Phosphatase, EC 3.1.3.25
   H2O + 1D-myo-inositol 3-phosphate(2-) → myo-inositol + phosphate  (cytosol)
   Genes: UGO_RS05305

3. Myo-Inositol 4-Phosphatase, EC 3.1.3.25
   H2O + 1D-myo-inositol 4-phosphate(2-) → myo-inositol + phosphate  (cytosol)
   Genes: UGO_RS05305